Glutamate metabolism in an organism or community that the file does not name
Subsystem of NT5052 (franciscozorrilla/melanie_screen_GEMs), a genome-scale metabolic model of an organism or community that the file does not name. It holds 7 reactions and 11 genes.
The model file names no subsystems; reactions are grouped by the subsystem or pathway that their identifiers have in BiGG, VMH, KEGG or MetaCyc, so a group may be only a fragment of its pathway.

1. Glutaminase (GLUNpp), EC 6.3.5.5
   L-Glutamine + H2O → L-Glutamate + Ammonium  (periplasm)
   Genes: NZ_JADNLF010000011_1_12 or NZ_JADNLF010000012_1_85

2. Glutamine synthetase (GLNS), EC 6.3.1.2
   ATP + L-Glutamate + Ammonium → ADP + L-Glutamine + H+ + Phosphate  (cytosol)
   Genes: NZ_JADNLF010000006_1_18 or NZ_JADNLF010000008_1_133

3. Glutaminase (GLUN), EC 6.3.5.5
   L-Glutamine + H2O → L-Glutamate + Ammonium  (cytosol)
   Genes: NZ_JADNLF010000007_1_43 or NZ_JADNLF010000011_1_87 or NZ_JADNLF010000012_1_85

4. Glutamate Decarboxylase (GLUDC), EC 4.1.1.15
   L-Glutamate + H+ → 4-Aminobutanoate + CO2  (cytosol)
   Genes: NZ_JADNLF010000011_1_86

5. Glutamate dehydrogenase  NAD (GLUDxi), EC 1.4.1.4
   L-Glutamate + H2O + NAD+ → 2-Oxoglutarate + H+ + NADH + Ammonium  (cytosol)
   Genes: NZ_JADNLF010000010_1_108

6. Glutamate dehydrogenase (NADP) (GLUDy), EC 1.4.1.4
   L-Glutamate + H2O + NADP+ ⇌ 2-Oxoglutarate + H+ + NADPH + Ammonium  (cytosol)
   Genes: NZ_JADNLF010000010_1_108 or NZ_JADNLF010000010_1_90

7. Glutamate synthase (NADPH) (GLUSy), EC 1.4.1.13
   2-Oxoglutarate + L-Glutamine + H+ + NADPH → 2 L-Glutamate + NADP+  (cytosol)
   Genes: NZ_JADNLF010000009_1_154 or (NZ_JADNLF010000009_1_153 and NZ_JADNLF010000009_1_154)